Valine, leucine and isoleucine degradation in an organism or community that the file does not name
Subsystem of 1496.3073.PATRIC.KEGGprot.bhi (csbl/cdifficile_diet_interactions), a genome-scale metabolic model of an organism or community that the file does not name. It holds 6 reactions and 3 genes.
The model file names no subsystems; reactions are grouped by the subsystem or pathway that their identifiers have in BiGG, VMH, KEGG or MetaCyc, so a group may be only a fragment of its pathway.
Identifiers like psyt:DSAG12_01122 are KEGG genes, often of other species, which seem to stand in for this genome's matching genes.

reaction | equation | compartment | EC | gene rule | PMID
rxn27956_c: Isovaleryl-Coa Dehydrogenase | Isovaleryl-CoA + FAD ⇌ Dimethylacryloyl-CoA + FADH2 | cytosol | 1.3.8.4, 1.3.99.10, 1.3.99.3 | psyt:DSAG12_01122 | -
rxn32720_c: (S)-Methylmalonate semialdehyde:NAD+ oxidoreductase | 3-Oxo-2-methylpropanoate + H2O + NAD ⇌ Methylmalonate + NADH + 2 H+ | cytosol | 1.2.1.3 | cdf:CD630_22060 | -
rxn35554_c: 3-methyl-2-oxobutanoate dehydrogenase, 4-Methyl-2-oxopentanoate transforming | 4MOP + TPP + H+ ⇌ 3-Methyl-1-hydroxybutyl-TPP + CO2 | cytosol | 1.2.4.4 | vbs:EGM51_15505 | -
rxn35553_c: 3-methyl-2-oxobutanoate dehydrogenase, 3-Methyl-2-oxopentanoate transforming | 3MOP + TPP + H+ ⇌ 2-Methyl-1-hydroxybutyl-TPP + CO2 | cytosol | 1.2.4.4 | vbs:EGM51_15505 | -
rxn35551_c: 3-methyl-2-oxobutanoate dehydrogenase, 2-Methyl-1-hydroxypropyl-ThPP transforming | 2-Methyl-1-hydroxypropyl-TPP + Lipoamide ⇌ TPP + S-(2-Methylpropionyl)-dihydrolipoamide | cytosol | 1.2.4.4 | vbs:EGM51_15505 | -
rxn35549_c: 3-methyl-2-oxobutanoate dehydrogenase | TPP + H+ + 3-Methyl-2-oxobutanoate ⇌ CO2 + 2-Methyl-1-hydroxypropyl-TPP | cytosol | 1.2.4.4 | vbs:EGM51_15505 | -